One subsystem of KBase model GCF_001020955.1, a genome-scale metabolic model of Thioalkalivibrio versutus: 14 reactions and 12 genes.
The model file names no subsystems; reactions are grouped by the subsystem or pathway that their identifiers have in BiGG, VMH, KEGG or MetaCyc, so a group may be only a fragment of its pathway.

- 4-Hydroxybenzoate + Solanesyl diphosphate <-> PPi + H+ + Nonaprenyl-4-hydroxybenzoate in the cytosol. solanesyl-diphosphate:4-hydroxybenzoate nonaprenyltransferase (EC 2.5.1.39), encoded by TVD_RS12330.
- S-Adenosyl-L-methionine + 2-Octaprenyl-6-methoxy-1,4-benzoquinone -> S-Adenosyl-homocysteine + H+ + 2-Octaprenyl-3-methyl-6-methoxy-1,4-benzoquinone in the cytosol. rxn03397_c0 (EC 2.1.1.201), encoded by TVD_RS06980.
- S-Adenosyl-L-methionine + 2-Octaprenyl-3-methyl-5-hydroxy-6-methoxy-1,4-benzoquinone <-> S-Adenosyl-homocysteine + H+ + Ubiquinone-8 in the cytosol. 3-demethylubiquinone-9 3-o-methyltransferase (EC 2.1.1.64), encoded by TVD_RS07335.
- S-Adenosyl-L-methionine + 2-Octaprenyl-6-hydroxyphenol <-> S-Adenosyl-homocysteine + H+ + 2-Octaprenyl-6-methoxyphenol in the cytosol. S-adenosyl-L-methionine:3-(all-trans-octaprenyl)benzene-1,2-diol 2-O-methyltransferase (EC 2.1.1.222), encoded by TVD_RS07335.
- NADPH + O2 + H+ + 2-Octaprenyl-3-methyl-6-methoxy-1,4-benzoquinone -> H2O + NADP + 2-Octaprenyl-3-methyl-5-hydroxy-6-methoxy-1,4-benzoquinone in the cytosol. 2-Octaprenyl-3-methyl-6-methoxy-1,4-benzoquinone ,NADPH2:oxygen oxidoreductase (EC 1.14.13.-), encoded by TVD_RS09965.
- 2-Oxoglutarate + L-Tyrosine <-> L-Glutamate + p-hydroxyphenylpyruvate in the cytosol. L-Tyrosine:2-oxoglutarate aminotransferase (EC 2.6.1.1, 2.6.1.5, 2.6.1.57), encoded by (TVD_RS04950 and TVD_RS06645 and TVD_RS05735) or (TVD_RS01975 and TVD_RS06500).
- 4-Hydroxybenzoate + Farnesylfarnesylgeraniol -> PPi + H+ + 3-Octaprenyl-4-hydroxybenzoate in the cytosol. all-trans-octaprenyl-diphosphate:4-hydroxybenzoate 3-octaprenyltransferase (EC 2.5.1.-, 2.5.1.39), encoded by TVD_RS12330.
- H+ + 3-Octaprenyl-4-hydroxybenzoate -> CO2 + 2-Octaprenylphenol in the cytosol. 3-octaprenyl-4-hydroxybenzoate carboxy-lyase (EC 4.1.1.-), encoded by TVD_RS13460 or TVD_RS12005.
- NADPH + O2 + H+ + 2-Octaprenylphenol -> H2O + NADP + 2-Octaprenyl-6-hydroxyphenol in the cytosol. rxn03394 (EC 1.14.13.-), encoded by TVD_RS13125.
- S-Adenosyl-L-methionine + Demethylphylloquinone -> S-Adenosyl-homocysteine + H+ + Vitamin K1 in the cytosol. rxn04674 (EC 2.1.1.163), encoded by TVD_RS06980 or TVD_RS06980.
- SHCHC -> H2O + Succinylbenzoate in the cytosol. (1R,6R)-6-hydroxy-2-succinylcyclohexa-2,4-diene-1-carboxylate hydrolyase (2-succinylbenzoate-forming) (EC 4.2.1.113), no gene assigned.
- ATP + CoA + Succinylbenzoate -> PPi + AMP + H+ + Succinylbenzoyl-CoA in the cytosol. O-Succinylbenzoate:CoA ligase (AMP-forming) (EC 6.2.1.26), no gene assigned.
- Succinylbenzoyl-CoA -> CoA + 1-4-Dihydroxy-2-naphthoate in the cytosol. O-Succinylbenzoyl-CoA 1,4-dihydroxy-2-naphthoate-lyase (EC 4.1.3.36), no gene assigned.
- Chorismate -> Isochorismate in the cytosol. Chorismate hydroxymutase (EC 5.4.4.2, 5.4.99.6), no gene assigned.

Subsystem: Ubiquinone and other terpenoid-quinone biosynthesis